AGORA2 Lactobacillus crispatus MV 1A US: Vitamin B2 metabolism
Organism: Lactobacillus crispatus MV 1A US
13 reactions and 17 genes.
Reactions are grouped by the subsystem they have in other AGORA2 strains.

1. 3,4-Dihydroxy-2-butanone-4-phosphate synthase, EC 4.1.99.12
   D-ribulose 5-phosphate(2-) -> 3,4-dihydroxy-2-butanone 4-phosphate + Formate + proton  (cytoplasm)
   Genes: 575596.3.280_6.peg

2. riboflavin synthase, EC 2.5.1.9
   4-(1-D-Ribitylamino)-5-aminouracil + 3,4-dihydroxy-2-butanone 4-phosphate -> 6,7-Dimethyl-8-(1-D-ribityl)lumazine + 2 Water + hydrogenphosphate  (cytoplasm)
   Genes: 575596.3.281_8.peg

3. riboflavin synthase, EC 2.5.1.9
   2 6,7-Dimethyl-8-(1-D-ribityl)lumazine -> 4-(1-D-Ribitylamino)-5-aminouracil + Riboflavin  (cytoplasm)
   Genes: 575596.3.279_10.peg

4. Riboflavin Kinase, EC 2.7.1.26
   ATP + Riboflavin -> ADP + FMN + proton  (cytoplasm)
   Genes: 575596.3.1332_17_19.peg

5. Acid Phosphatase (FMN), EC 3.1.3.2
   FMN + Water -> hydrogenphosphate + Riboflavin  (cytoplasm)
   Genes: WP_005718536.1

6. FMN Adenylyltransferase, EC 2.7.7.2
   ATP + FMN + proton -> Flavin adenine dinucleotide oxidized + Diphosphate  (cytoplasm)
   Genes: 575596.3.1332_17_19.peg

7. FMN reductase, EC 1.5.1.29
   FMN + proton + Nicotinamide adenine dinucleotide - reduced -> Reduced FMN + Nicotinamide adenine dinucleotide  (cytoplasm)
   Genes: E6A57_RS09195 or WP_005720958.1

8. diaminohydroxyphosphoribosylaminopryrimidine deaminase (25drapp), EC 3.5.4.26
   2,5-Diamino-6-(ribosylamino)-4-(3H)-pyrimidinone 5-phosphate + Water + proton -> 5-Amino-6-(5-phosphoribosylamino)uracil + Ammonium  (cytoplasm)
   Genes: 575596.3.278_2_5.peg

9. 5-amino-6-(5-phosphoribosylamino)uracil reductase, EC 1.1.1.193
   5-Amino-6-(5-phosphoribosylamino)uracil + proton + Nicotinamide adenine dinucleotide phosphate - reduced -> 5-Amino-6-(5-phosphoribitylamino)uracil + Nicotinamide adenine dinucleotide phosphate  (cytoplasm)
   Genes: 575596.3.278_2_5.peg

10. Ferroxidase, EC 1.16.3.1
   4 Fe2+ + 4 proton + O2 -> 4 Fe3+ + 2 Water  (cytoplasm)
   Genes: HMPREF0507_RS00615 or HMPREF0507_RS00635

11. GTP cyclohydrolase II, EC 3.5.4.25
   GTP + 3 Water -> 2,5-Diamino-6-hydroxy-4-(5-phosphoribosylamino)-pyrimidine + Formate + 2 proton + Diphosphate  (cytoplasm)
   Genes: 575596.3.280_6.peg

12. diaminohydroxyphosphoribosylaminopyrimidine deaminase, EC 3.5.4.26
   2,5-Diamino-6-hydroxy-4-(5-phosphoribosylamino)-pyrimidine + Water + proton -> 5-Amino-6-(5-phosphoribosylamino)uracil + Ammonium  (cytoplasm)
   Genes: HMPREF0507_RS00700 and HMPREF0507_RS00700

13. GTP diphosphokinase, EC 2.7.6.5
   ATP + GTP -> AMP + Guanosine 3-diphosphate 5-triphosphate + proton  (cytoplasm)
   Genes: HMPREF0507_RS11030 or WP_005720132.1 or HMPREF0507_RS05120 or WP_050755041.1 or yjbM or HMPREF0507_RS01860

Genes: WP_005718536.1, 575596.3.278_2_5.peg, 575596.3.280_6.peg, HMPREF0507_RS00700, HMPREF0507_RS00615, HMPREF0507_RS00635, 575596.3.1332_17_19.peg, E6A57_RS09195, WP_005720958.1, HMPREF0507_RS11030, WP_005720132.1, HMPREF0507_RS05120, WP_050755041.1, yjbM, HMPREF0507_RS01860, 575596.3.281_8.peg, 575596.3.279_10.peg